A KEGG organism pathway
Organism: Burkholderia pseudomallei A79A (Prokaryotes > Bacteria > Betaproteobacteria > Burkholderia)
Projected from a reference pathway through KEGG orthologs, so not all of it need apply to this organism.

Reactions
- 2,5-Dichloro-carboxymethylenebut-2-en-4-olide => 2,5-Dichloro-4-oxohex-2-enedioate. 2,5-Dichloro-carboxymethylenebut-2-en-4-olide + H2O <=> 2,5-Dichloro-4-oxohex-2-enedioate (R06835, EC 3.1.1.45). Catalysed by carboxymethylenebutenolidase: X996_828, X996_5773.
- Chloroacetic acid => Glycolate. Chloroacetic acid + H2O <=> Glycolate + Hydrochloric acid (R05287, EC 3.8.1.2, 3.8.1.3). Catalysed by 2-haloacid dehalogenase: X996_1057, dehII (X996_5665), dehII (X996_1980); haloacetate dehalogenase: X996_377.
- cis-2-Chloro-4-carboxymethylenebut-2-en-1,4-olide => 2-Chloromaleylacetate. cis-2-Chloro-4-carboxymethylenebut-2-en-1,4-olide + H2O <=> 2-Chloromaleylacetate (R05511, EC 3.1.1.45). Catalysed by carboxymethylenebutenolidase: X996_828, X996_5773.
- trans-4-Carboxymethylenebut-2-en-4-olide => 2-Maleylacetate. trans-4-Carboxymethylenebut-2-en-4-olide + H2O <=> 2-Maleylacetate (R06838, EC 3.1.1.45). Catalysed by carboxymethylenebutenolidase: X996_828, X996_5773.
- 4-Chlorocatechol => 3-Chloro-cis,cis-muconate. 4-Chlorocatechol + Oxygen <=> 3-Chloro-cis,cis-muconate (R04258, EC 1.13.11.1). Catalysed by catechol 1,2-dioxygenase: catA (X996_5641).
- cis-4-Carboxymethylenebut-2-en-4-olide => 2-Maleylacetate. cis-4-Carboxymethylenebut-2-en-4-olide + H2O <=> 2-Maleylacetate (R03893, EC 3.1.1.45). Catalysed by carboxymethylenebutenolidase: X996_828, X996_5773.
- 3-Chloro-cis,cis-muconate => Protoanemonin. 3-Chloro-cis,cis-muconate <=> Protoanemonin + Hydrochloric acid + CO2 (R05390, EC 5.5.1.1). Catalysed by muconate cycloisomerase: X996_5642.
- Protoanemonin => cis-Acetylacrylate. Protoanemonin + H2O <=> cis-Acetylacrylate (R05510, EC 3.1.1.45). Catalysed by carboxymethylenebutenolidase: X996_828, X996_5773.
- Tetrachlorocatechol => Tetrachloro-cis,cis-muconate. Tetrachlorocatechol + Oxygen <=> Tetrachloro-cis,cis-muconate (R09134, EC 1.13.11.1). Catalysed by catechol 1,2-dioxygenase: catA.
- 2,3,5-Trichlorodienelactone => 2,3,5-Trichloromaleylacetate. 2,3,5-Trichlorodienelactone + H2O <=> 2,3,5-Trichloromaleylacetate (R09136, EC 3.1.1.45). Catalysed by carboxymethylenebutenolidase: X996_828, X996_5773.

Compounds on the reference map, across all species
CO2; Succinate; Catechol; Phenol; Glycolate; Hydroquinone; 2-Hydroxymuconate semialdehyde; Benzene; 4-Chlorophenol; 2-Maleylacetate; 4-Chlorocatechol; Pentachlorophenol; 2,4-Dichlorophenol; Benzene-1,2,4-triol; 3,5-Dichlorocatechol; Tetrachlorohydroquinone; 2-Chloro-cis,cis-muconate; 3-Chloro-cis,cis-muconate; 2,4-Dichlorophenoxyacetate; 2,4-Dichloro-cis,cis-muconate; cis-1,2-Dihydrobenzene-1,2-diol; cis-4-Carboxymethylenebut-2-en-4-olide; 2-Chloro-2,5-dihydro-5-oxofuran-2-acetate; cis-2-Chloro-4-carboxymethylenebut-2-en-1,4-olide; trans-2-Chloro-4-carboxymethylenebut-2-en-1,4-olide; 3-Chlorocatechol; 6-Chlorobenzene-1,2,4-triol; 2-Chloromaleylacetate; 1,2,4-Trichlorobenzene; gamma-Pentachlorocyclohexene; 1,3,4,6-Tetrachloro-1,4-cyclohexadiene; 2,4,5-Trichloro-2,5-cyclohexadiene-1-ol; 2,5-Dichloro-2,5-cyclohexadiene-1,4-diol; 2,5-Dichlorohydroquinone; Chlorohydroquinone; 2,5-Dichlorophenol; cis,cis-4-Hydroxymuconic semialdehyde; Chloroacetic acid; beta-1,2,3,4,5,6-Hexachlorocyclohexane; delta-3,4,5,6-Tetrachlorocyclohexene; Chlorobenzene; Lindane; 4-Chlorophenoxyacetate; 5-Chloro-2-hydroxymuconic semialdehyde; Protoanemonin; cis-Acetylacrylate; 1,4-Dichlorobenzene; 3,6-Dichloro-cis-1,2-dihydroxycyclohexa-3,5-diene; 3,6-Dichlorocatechol; 2,5-Dichloro-cis,cis-muconate; 2,6-Dichlorophenol; 2,6-Dichlorohydroquinone; 2,4,6-Trichlorophenol; 2,3,6-Trichlorohydroquinone; 2,4,5-Trichlorophenoxyacetic acid; 2,4,5-Trichlorophenol; 5-Chloro-1,2,4-trihydroxybenzene; 2-Hydroxy-1,4-benzoquinone; 5,6-Dichloro-1,3-cyclohexadiene; 3,4,6-Trichlorocatechol; 3,4,6-Trichloro-cis-1,2-dihydroxycyclohexa-3,5-diene; 2,3,5-Trichloro-cis,cis-muconate; 2,5-Dichloro-carboxymethylenebut-2-en-4-olide; 2,5-Dichloro-4-oxohex-2-enedioate; 2-Chloro-3-oxoadipate; 3-Chloro-cis-1,2-dihydroxycyclohexa-3,5-diene; trans-4-Carboxymethylenebut-2-en-4-olide; 2,4-Dichloroaniline; 4-Chloroaniline; beta-2,3,4,5,6-Pentachlorocyclohexanol; beta-2,3,5,6-Tetrachloro-1,4-cyclohexanediol; 3-Chloro-2-hydroxymuconic semialdehyde; 1,2,3,4-Tetrachlorobenzene; cis-Chlorobenzene dihydrodiol; Tetrachlorocatechol; Tetrachloro-cis,cis-muconate; 2,3,5-Trichlorodienelactone; 2,3,5-Trichloromaleylacetate; 2,4-Dichloro-3-oxoadipate; Chloranil; 2,6-Dichloro-p-benzoquinone; 2,5-Dichloro-p-benzoquinone; 5-Chloro-2-hydroxy-p-benzoquinone

The pathway described above: Chlorocyclohexane and chlorobenzene degradation - Burkholderia pseudomallei A79A
KEGG pathway bpso00361
Class: Metabolism > Xenobiotics biodegradation and metabolism

Related pathways
- Citrate cycle (TCA cycle); Benzoate degradation; Glyoxylate and dicarboxylate metabolism
